Metabolic pathways - Fibrella aestuarina (part 4 of 7)
KEGG pathway fae01100
Organism: Fibrella aestuarina (Prokaryotes > Bacteria > Bacteroidota > Fibrella)
Derived from the reference map by orthology, which does not show that the pathway is active here.

PreQ1 biosynthesis, GTP => 7-Aminomethyl-7-deazaguanine (module M00988, partly present)
5. 7,8-Dihydroneopterin 3'-triphosphate <=> 6-Carboxy-5,6,7,8-tetrahydropterin. 7,8-Dihydroneopterin 3'-triphosphate + H2O <=> 6-Carboxy-5,6,7,8-tetrahydropterin + Acetaldehyde + Triphosphate (R09959, EC 4.1.2.50). Catalysed by 6-pyruvoyltetrahydropterin/6-carboxytetrahydropterin synthase: FAES_2768, FAES_2919.
6. 6-Carboxy-5,6,7,8-tetrahydropterin <=> 7-Carboxy-7-carbaguanine. 6-Carboxy-5,6,7,8-tetrahydropterin <=> 7-Carboxy-7-carbaguanine + Ammonia (R10002, EC 4.3.99.3). Catalysed by 7-carboxy-7-deazaguanine synthase: FAES_2985.
7. 7-Carboxy-7-carbaguanine <=> 7-Cyano-7-carbaguanine. Reaction R09978. No gene is listed for this step.
8. 7-Cyano-7-carbaguanine <=> 7-Aminomethyl-7-carbaguanine. Reaction R07605. No gene is listed for this step.

Shikimate pathway, phosphoenolpyruvate + erythrose-4P => chorismate (module M00022, partly present)
1. Phosphoenolpyruvate + D-Erythrose 4-phosphate <=> 2-Dehydro-3-deoxy-D-arabino-heptonate 7-phosphate. Reaction R01826. No gene is listed for this step.
2. 2-Dehydro-3-deoxy-D-arabino-heptonate 7-phosphate <=> 3-Dehydroquinate. 2-Dehydro-3-deoxy-D-arabino-heptonate 7-phosphate <=> 3-Dehydroquinate + Orthophosphate (R03083, EC 4.2.3.4). Catalysed by 3-dehydroquinate synthase: FAES_1696, FAES_2014.
3. 3-Dehydroquinate <=> 3-Dehydroshikimate. 3-Dehydroquinate <=> 3-Dehydroshikimate + H2O (R03084, EC 4.2.1.10). Catalysed by 3-dehydroquinate dehydratase II: FAES_3689.
4. 3-Dehydroshikimate <=> Shikimate. Reaction R02413. No gene is listed for this step.
5. Shikimate <=> Shikimate 3-phosphate. ATP + Shikimate <=> ADP + Shikimate 3-phosphate (R02412, EC 2.7.1.71). Catalysed by shikimate kinase: FAES_3615.
6. Shikimate 3-phosphate <=> 5-O-(1-Carboxyvinyl)-3-phosphoshikimate. Phosphoenolpyruvate + Shikimate 3-phosphate <=> Orthophosphate + 5-O-(1-Carboxyvinyl)-3-phosphoshikimate (R03460, EC 2.5.1.19). Catalysed by 3-phosphoshikimate 1-carboxyvinyltransferase: FAES_4790.
7. 5-O-(1-Carboxyvinyl)-3-phosphoshikimate <=> Chorismate. 5-O-(1-Carboxyvinyl)-3-phosphoshikimate <=> Chorismate + Orthophosphate (R01714, EC 4.2.3.5). Catalysed by chorismate synthase: FAES_0634.

Leucine degradation, leucine => acetoacetate + acetyl-CoA (module M00036, partly present)
1. L-Leucine <=> 4-Methyl-2-oxopentanoate. L-Leucine + 2-Oxoglutarate <=> 4-Methyl-2-oxopentanoate + L-Glutamate (R01090, EC 2.6.1.42). Catalysed by branched-chain amino acid aminotransferase: FAES_1627, FAES_5085.
2. 4-Methyl-2-oxopentanoate + Enzyme N6-(lipoyl)lysine => [Dihydrolipoyllysine-residue (2-methylpropanoyl)transferase] S-(3-methylbutanoyl)dihydrolipoyllysine. Reaction R07601 then R07602. No gene is listed for this step.
3. [Dihydrolipoyllysine-residue (2-methylpropanoyl)transferase] S-(3-methylbutanoyl)dihydrolipoyllysine <=> 3-Methylbutanoyl-CoA + Enzyme N6-(dihydrolipoyl)lysine. Reaction R04097. No gene is listed for this step.
4. Enzyme N6-(dihydrolipoyl)lysine <=> Enzyme N6-(lipoyl)lysine. Reaction R07618 (FAES_1037, FAES_1864), as in step 6 of module M00009.
5. From the product of step 3: 3-Methylbutanoyl-CoA <=> 3-Methylcrotonyl-CoA. 3-Methylbutanoyl-CoA + FAD <=> 3-Methylcrotonyl-CoA + FADH2 (R04095, EC 1.3.8.7). Catalysed by acyl-CoA dehydrogenase: FAES_5449.
6. 3-Methylcrotonyl-CoA <=> 3-Methylglutaconyl-CoA. ATP + 3-Methylcrotonyl-CoA + HCO3- <=> ADP + Orthophosphate + 3-Methylglutaconyl-CoA (R04138, EC 6.4.1.4). Catalysed by 3-methylcrotonyl-CoA carboxylase beta subunit: FAES_4407.
7. 3-Methylglutaconyl-CoA <=> (S)-3-Hydroxy-3-methylglutaryl-CoA. Reaction R02085. No gene is listed for this step.
8. (S)-3-Hydroxy-3-methylglutaryl-CoA <=> Acetoacetate. (S)-3-Hydroxy-3-methylglutaryl-CoA <=> Acetyl-CoA + Acetoacetate (R01360, EC 4.1.3.4). Catalysed by hydroxymethylglutaryl-CoA lyase: FAES_1944.

Trehalose biosynthesis, D-glucose-1P => trehalose (module M00565, partly present)
1. D-Glucose 1-phosphate <=> ADP-glucose. Reaction R00948. No gene is listed for this step.
2. ADP-glucose <=> Amylose. ADP-glucose + Amylose <=> ADP + Amylose (R02421, EC 2.4.1.21). Catalysed by starch synthase: FAES_5492.
3. Amylose <=> Starch (R02110, EC 2.4.1.18). Catalysed by 1,4-alpha-glucan branching enzyme: FAES_1711.
4. Starch <=> Maltodextrin. Starch + n H2O <=> (n+1) Maltodextrin (R11261, EC 3.2.1.68). Catalysed by isoamylase: FAES_3009.
5. Maltodextrin <=> 1-alpha-D-[(1->4)-alpha-D-Glucosyl](n-1)-alpha-D-glucopyranoside (R01824, EC 5.4.99.15). Catalysed by (1->4)-alpha-D-glucan 1-alpha-D-glucosylmutase: treY (FAES_1156).
6. 1-alpha-D-[(1->4)-alpha-D-Glucosyl](n-1)-alpha-D-glucopyranoside <=> alpha,alpha-Trehalose. 1-alpha-D-[(1->4)-alpha-D-Glucosyl](n-1)-alpha-D-glucopyranoside + H2O <=> alpha,alpha-Trehalose + Maltodextrin (R11256, EC 3.2.1.141). Catalysed by maltooligosyltrehalose trehalohydrolase: treZ (FAES_3497).

NAD biosynthesis, tryptophan => quinolinate => NAD (module M00912, partly present)
1. L-Tryptophan <=> L-Formylkynurenine. L-Tryptophan + Oxygen <=> L-Formylkynurenine (R00678, EC 1.13.11.11). Catalysed by tryptophan 2,3-dioxygenase: tdo2 (FAES_4492).
2. L-Formylkynurenine <=> L-Kynurenine. Reaction R01959. No gene is listed for this step.
3. L-Kynurenine <=> 3-Hydroxy-L-kynurenine. Reaction R01960. No gene is listed for this step.
4. 3-Hydroxy-L-kynurenine <=> 3-Hydroxyanthranilate. 3-Hydroxy-L-kynurenine + H2O <=> 3-Hydroxyanthranilate + L-Alanine (R02668, EC 3.7.1.3). Catalysed by kynureninase: kynU (FAES_2741).
5. 3-Hydroxyanthranilate <=> 2-Amino-3-carboxymuconate semialdehyde. Reaction R02665. No gene is listed for this step.
6. 2-Amino-3-carboxymuconate semialdehyde <=> Quinolinate. Quinolinate + H2O <=> 2-Amino-3-carboxymuconate semialdehyde (R04293). Non-enzymatic.
7. Quinolinate <=> Nicotinate D-ribonucleotide. Reaction R03348 (FAES_5072), as in step 3 of module M00115.
8. Nicotinate D-ribonucleotide <=> Deamino-NAD+. Reaction R03005 (FAES_4989), as in step 4 of module M00115.
9. Deamino-NAD+ <=> NAD+. Reaction R00257 (FAES_2469), as in step 5 of module M00115.

Glucuronate degradation, glucuronate => pyruvate + glyceraldehyde-3P (module M00061, partly present)
1. D-Glucuronate <=> D-Fructuronate (R01482, EC 5.3.1.12). Catalysed by glucuronate isomerase: uxaC.
2. D-Fructuronate <=> D-Mannonate. Reaction R02454. No gene is listed for this step.
3. D-Mannonate <=> 2-Dehydro-3-deoxy-D-gluconate. D-Mannonate <=> 2-Dehydro-3-deoxy-D-gluconate + H2O (R05606, EC 4.2.1.8). Catalysed by mannonate dehydratase: FAES_4316, FAES_4822.
4. 2-Dehydro-3-deoxy-D-gluconate <=> 2-Dehydro-3-deoxy-6-phospho-D-gluconate. Reaction R01541 (FAES_2995), as in step 4 of module M00631.
5. 2-Dehydro-3-deoxy-6-phospho-D-gluconate <=> Pyruvate + D-Glyceraldehyde 3-phosphate. Reaction R05605 (eda), as in step 5 of module M00631.

Tyrosine degradation, tyrosine => homogentisate (module M00044, partly present)
1. L-Tyrosine <=> 3-(4-Hydroxyphenyl)pyruvate. L-Tyrosine + 2-Oxoglutarate <=> 3-(4-Hydroxyphenyl)pyruvate + L-Glutamate (R00734, EC 2.6.1.1, 2.6.1.9). Catalysed by aspartate aminotransferase: FAES_0724; histidinol-phosphate aminotransferase: FAES_0073, FAES_3699, FAES_4825.
2. 3-(4-Hydroxyphenyl)pyruvate <=> Homogentisate. 3-(4-Hydroxyphenyl)pyruvate + Oxygen <=> Homogentisate + CO2 (R02521, EC 1.13.11.27). Catalysed by 4-hydroxyphenylpyruvate dioxygenase: FAES_1110.
3. Homogentisate <=> 4-Maleylacetoacetate. Homogentisate + Oxygen <=> 4-Maleylacetoacetate (R02519, EC 1.13.11.5). Catalysed by homogentisate 1,2-dioxygenase: FAES_3680.
4. 4-Maleylacetoacetate <=> 4-Fumarylacetoacetate. Reaction R03181. No gene is listed for this step.
5. 4-Fumarylacetoacetate <=> Acetoacetate + Fumarate. Acetoacetate + Fumarate <=> 4-Fumarylacetoacetate + H2O (R01364, EC 3.7.1.2). Catalysed by fumarylacetoacetase: fahA (FAES_3679).

Pyrimidine deoxyribonucleotide biosynthesis, UDP => dTTP (module M00938, partly present)
1. UDP <=> dUDP. Reaction R02018 (FAES_0491, FAES_0939), as in step 7 of module M00053.
2. dUDP <=> dUTP. Reaction R02331 (FAES_4610), as in step 8 of module M00053.
3. dUTP <=> dUMP. Reaction R02100. No gene is listed for this step.
4. dUMP <=> dTMP. dUMP + 5,10-Methylenetetrahydrofolate <=> Dihydrofolate + dTMP (R02101, EC 2.1.1.45). Catalysed by thymidylate synthase: FAES_2145.
5. dTMP <=> dTDP. Reaction R02094. No gene is listed for this step.
6. dTDP <=> dTTP. ATP + dTDP <=> ADP + dTTP (R02093, EC 2.7.4.6). Catalysed by nucleoside-diphosphate kinase: FAES_4610.

UDP-MurNAc biosynthesis, Fru-6P => UDP-MurNAc (module M00995, partly present)
1. D-Fructose 6-phosphate <=> D-Glucosamine 6-phosphate. L-Glutamine + D-Fructose 6-phosphate <=> L-Glutamate + D-Glucosamine 6-phosphate (R00768, EC 2.6.1.16). Catalysed by glutamine---fructose-6-phosphate transaminase (isomerizing): FAES_2370, glmS (FAES_5494).
2. D-Glucosamine 6-phosphate <=> alpha-D-Glucosamine 1-phosphate. Reaction R02060. No gene is listed for this step.
3. alpha-D-Glucosamine 1-phosphate <=> N-Acetyl-alpha-D-glucosamine 1-phosphate. Reaction R05332. No gene is listed for this step.
4. N-Acetyl-alpha-D-glucosamine 1-phosphate <=> UDP-N-acetyl-alpha-D-glucosamine. Reaction R00416. No gene is listed for this step.
5. UDP-N-acetyl-alpha-D-glucosamine <=> UDP-N-acetyl-3-(1-carboxyvinyl)-D-glucosamine. Phosphoenolpyruvate + UDP-N-acetyl-alpha-D-glucosamine <=> UDP-N-acetyl-3-(1-carboxyvinyl)-D-glucosamine + Orthophosphate (R00660, EC 2.5.1.7). Catalysed by UDP-N-acetylglucosamine 1-carboxyvinyltransferase: FAES_1041.
6. UDP-N-acetyl-3-(1-carboxyvinyl)-D-glucosamine <=> UDP-N-acetylmuramate. UDP-N-acetylmuramate + NAD+ <=> UDP-N-acetyl-3-(1-carboxyvinyl)-D-glucosamine + NADH + H+ (R03191, EC 1.3.1.98). Catalysed by UDP-N-acetylmuramate dehydrogenase: FAES_4936. Alternatively: UDP-N-acetylmuramate + NADP+ <=> UDP-N-acetyl-3-(1-carboxyvinyl)-D-glucosamine + NADPH + H+ (R03192, EC 1.3.1.98). Catalysed by UDP-N-acetylmuramate dehydrogenase: FAES_4936.

Phenylalanine biosynthesis, chorismate => phenylpyruvate => phenylalanine (module M00024, partly present)
1. Chorismate <=> Prephenate (R01715, EC 5.4.99.5). Catalysed by chorismate mutase: FAES_2531; chorismate mutase / prephenate dehydratase: FAES_4828.
2. Prephenate <=> Phenylpyruvate. Prephenate <=> Phenylpyruvate + H2O + CO2 (R01373, EC 4.2.1.51). Catalysed by chorismate mutase / prephenate dehydratase: FAES_4828.
3. Phenylpyruvate <=> L-Phenylalanine. L-Phenylalanine + 2-Oxoglutarate <=> Phenylpyruvate + L-Glutamate (R00694, EC 2.6.1.1, 2.6.1.9). Catalysed by aspartate aminotransferase: FAES_0724; histidinol-phosphate aminotransferase: FAES_0073, FAES_3699, FAES_4825.

Coenzyme M biosynthesis (module M00358, partly present)
1. Phosphoenolpyruvate <=> (2R)-O-Phospho-3-sulfolactate. (2R)-O-Phospho-3-sulfolactate <=> Sulfite + Phosphoenolpyruvate (R07476, EC 4.4.1.19). Catalysed by phosphosulfolactate synthase: FAES_0308.
2. (2R)-O-Phospho-3-sulfolactate <=> (2R)-3-Sulfolactate. (2R)-O-Phospho-3-sulfolactate + H2O <=> (2R)-3-Sulfolactate + Orthophosphate (R05789, EC 3.1.3.71). Catalysed by 2-phosphosulfolactate phosphatase: FAES_0026.
3. (2R)-3-Sulfolactate <=> 3-Sulfopyruvate. (2R)-3-Sulfolactate + NAD+ <=> 3-Sulfopyruvate + NADH + H+ (R07136, EC 1.1.1.37). Catalysed by malate dehydrogenase: FAES_4618.
4. 3-Sulfopyruvate <=> Sulfoacetaldehyde. Reaction R05774. No gene is listed for this step.
5. Sulfoacetaldehyde <=> Coenzyme M. Reaction R09153. No gene is listed for this step.

C10-C20 isoprenoid biosynthesis, bacteria (module M00364, partly present)
1. Dimethylallyl diphosphate + Isopentenyl diphosphate <=> Geranyl diphosphate. Dimethylallyl diphosphate + Isopentenyl diphosphate <=> Diphosphate + Geranyl diphosphate (R01658, EC 2.5.1.1). Catalysed by geranylgeranyl diphosphate synthase, type II: FAES_2195.
2. Geranyl diphosphate + Isopentenyl diphosphate <=> trans,trans-Farnesyl diphosphate. Geranyl diphosphate + Isopentenyl diphosphate <=> Diphosphate + trans,trans-Farnesyl diphosphate (R02003, EC 2.5.1.10). Catalysed by geranylgeranyl diphosphate synthase, type II: FAES_2195.
3. trans,trans-Farnesyl diphosphate + Isopentenyl diphosphate <=> Geranylgeranyl diphosphate. trans,trans-Farnesyl diphosphate + Isopentenyl diphosphate <=> Diphosphate + Geranylgeranyl diphosphate (R02061, EC 2.5.1.29). Catalysed by geranylgeranyl diphosphate synthase, type II: FAES_2195.

C1-unit interconversion, prokaryotes (module M00140, partly present)
1. Tetrahydrofolate <=> 5,10-Methylenetetrahydrofolate. 5,10-Methylenetetrahydrofolate + Glycine + H2O <=> Tetrahydrofolate + L-Serine (R00945, EC 2.1.2.1). Catalysed by glycine hydroxymethyltransferase: FAES_1241.
2. 5,10-Methylenetetrahydrofolate <=> 5,10-Methenyltetrahydrofolate. 5,10-Methylenetetrahydrofolate + NADP+ <=> 5,10-Methenyltetrahydrofolate + NADPH (R01220, EC 1.5.1.5). Catalysed by methylenetetrahydrofolate dehydrogenase (NADP+) / methenyltetrahydrofolate cyclohydrolase: FAES_2775.
3. 5,10-Methenyltetrahydrofolate <=> 10-Formyltetrahydrofolate. 5,10-Methenyltetrahydrofolate + H2O <=> 10-Formyltetrahydrofolate + H+ (R01655, EC 3.5.4.9). Catalysed by methylenetetrahydrofolate dehydrogenase (NADP+) / methenyltetrahydrofolate cyclohydrolase: FAES_2775.
4. 10-Formyltetrahydrofolate <=> Tetrahydrofolate. Reaction R00943. No gene is listed for this step.

Propanoyl-CoA metabolism, propanoyl-CoA => succinyl-CoA (module M00741, partly present)
1. Propanoyl-CoA <=> (S)-Methylmalonyl-CoA. ATP + Propanoyl-CoA + HCO3- <=> ADP + Orthophosphate + (S)-Methylmalonyl-CoA (R01859, EC 6.4.1.3). Catalysed by propionyl-CoA carboxylase beta subunit: FAES_2546.
2. (S)-Methylmalonyl-CoA <=> (R)-Methylmalonyl-CoA. (R)-Methylmalonyl-CoA <=> (S)-Methylmalonyl-CoA (R02765, EC 5.1.99.1). Catalysed by methylmalonyl-CoA/ethylmalonyl-CoA epimerase: FAES_5021.
3. (R)-Methylmalonyl-CoA <=> Succinyl-CoA (R00833, EC 5.4.99.2). Catalysed by methylmalonyl-CoA mutase: FAES_0665, mutA (FAES_5495).

Assimilatory sulfate reduction, sulfate => H2S (module M00176, partly present)
1. Sulfate <=> Adenylyl sulfate. ATP + Sulfate <=> Diphosphate + Adenylyl sulfate (R00529, EC 2.7.7.4). Catalysed by sulfate adenylyltransferase subunit 1: FAES_4144; sulfate adenylyltransferase subunit 2: FAES_4141.
2. Adenylyl sulfate <=> 3'-Phosphoadenylyl sulfate. Reaction R00509. No gene is listed for this step.
3. 3'-Phosphoadenylyl sulfate <=> Sulfite. Thioredoxin + 3'-Phosphoadenylyl sulfate <=> Thioredoxin disulfide + Sulfite + Adenosine 3',5'-bisphosphate (R02021, EC 1.8.4.8). Catalysed by phosphoadenosine phosphosulfate reductase: FAES_4140.
4. Sulfite <=> Hydrogen sulfide. Hydrogen sulfide + 6 Oxidized ferredoxin + 3 H2O <=> Sulfite + 6 Reduced ferredoxin + 6 H+ (R00859, EC 1.8.7.1). Catalysed by sulfite reductase (ferredoxin): FAES_2642.

Galactose degradation, Leloir pathway, galactose => alpha-D-glucose-1P (module M00632, partly present)
1. D-Galactose <=> alpha-D-Galactose (R10619, EC 5.1.3.3). Catalysed by aldose 1-epimerase: FAES_3777, mro (FAES_4617).
2. alpha-D-Galactose <=> alpha-D-Galactose 1-phosphate. ATP + alpha-D-Galactose <=> ADP + alpha-D-Galactose 1-phosphate (R01092, EC 2.7.1.6). Catalysed by galactokinase: FAES_0625, FAES_2080, FAES_2937, FAES_3416.
3. alpha-D-Galactose 1-phosphate + UDP-glucose <=> UDP-alpha-D-galactose + D-Glucose 1-phosphate. Reaction R00955. No gene is listed for this step.
4. UDP-alpha-D-galactose <=> UDP-glucose. Reaction R00291 (FAES_1006), as in step 1 of module M01004.

Keratan sulfate degradation (module M00079, partly present)
1. Keratan sulfate <=> (Gal)2 (GlcNAc)2 (S)3. Reaction R07805. No gene is listed for this step.
2. (Gal)2 (GlcNAc)2 (S)3 <=> (Gal)2 (GlcNAc)2 (S)2. Reaction R07806. No gene is listed for this step.
3. (Gal)2 (GlcNAc)2 (S)2 <=> (Gal)1 (GlcNAc)2 (S)2. Reaction R07807. No gene is listed for this step.
4. (Gal)1 (GlcNAc)2 (S)2 <=> (Gal)1 (GlcNAc)2 (S)1. G13073 + H2O <=> G13074 + Sulfate (R07808, EC 3.1.6.14). Catalysed by N-acetylglucosamine-6-sulfatase: mdsA (FAES_1634).
5. (Gal)1 (GlcNAc)2 (S)1 <=> (Gal)1 (GlcNAc)1 (S)1. G13074 + H2O <=> G01391 + N-Acetyl-D-glucosamine (R07809, EC 3.2.1.52). Catalysed by hexosaminidase: FAES_1486, FAES_1703, FAES_2073, FAES_3105, FAES_3487.
- Alternative to steps 4-5: (Gal)1 (GlcNAc)2 (S)2 <=> (Gal)1 (GlcNAc)1 (S)1. G13073 + H2O <=> G01391 + N-Acetyl-D-glucosamine 6-sulfate (R07810, EC 3.2.1.52). Catalysed by hexosaminidase: FAES_1486, FAES_1703, FAES_2073, FAES_3105, FAES_3487.

Hydroxyproline degradation, trans-4-hydroxy-L-proline => 2-oxoglutarate (module M00948, partly present)
1. Hydroxyproline <=> cis-4-Hydroxy-D-proline (R03296, EC 5.1.1.8). Catalysed by 4-hydroxyproline epimerase: FAES_4419.
2. cis-4-Hydroxy-D-proline <=> 1-Pyrroline-4-hydroxy-2-carboxylate. Reaction R11428. No gene is listed for this step.
3. 1-Pyrroline-4-hydroxy-2-carboxylate <=> 2,5-Dioxopentanoate. 1-Pyrroline-4-hydroxy-2-carboxylate + H2O <=> 2,5-Dioxopentanoate + Ammonia (R02280, EC 3.5.4.22). Catalysed by 1-pyrroline-4-hydroxy-2-carboxylate deaminase: FAES_4418.
4. 2,5-Dioxopentanoate <=> 2-Oxoglutarate. 2,5-Dioxopentanoate + NADP+ + H2O <=> 2-Oxoglutarate + NADPH + H+ (R00264, EC 1.2.1.26, 1.2.1.3). Catalysed by aldehyde dehydrogenase (NAD+): alkH (FAES_3829); 2,5-dioxopentanoate dehydrogenase: aldH (FAES_4421).

GDP-DDmanHep biosynthesis, sedoheptulose-7P => GDP-DDmanHep (module M01028, partly present)
1. Sedoheptulose 7-phosphate <=> D-glycero-alpha-D-manno-Heptose 7-phosphate (R09769, EC 5.3.1.28). Catalysed by D-sedoheptulose 7-phosphate isomerase: FAES_2733, FAES_5452, FAES_pFAES01127.
2. D-glycero-alpha-D-manno-Heptose 7-phosphate <=> D-glycero-alpha-D-manno-Heptose 1,7-bisphosphate. D-glycero-alpha-D-manno-Heptose 7-phosphate + ATP <=> D-glycero-alpha-D-manno-Heptose 1,7-bisphosphate + ADP (R09770, EC 2.7.1.168). Catalysed by D-glycero-alpha-D-manno-heptose-7-phosphate kinase: FAES_1442.
3. D-glycero-alpha-D-manno-Heptose 1,7-bisphosphate <=> D-glycero-alpha-D-manno-Heptose 1-phosphate. D-glycero-alpha-D-manno-Heptose 1,7-bisphosphate + H2O <=> D-glycero-alpha-D-manno-Heptose 1-phosphate + Orthophosphate (R09771, EC 3.1.3.83). Catalysed by D-glycero-D-manno-heptose 1,7-bisphosphate phosphatase: FAES_5404.
4. D-glycero-alpha-D-manno-Heptose 1-phosphate <=> GDP-D-glycero-alpha-D-manno-heptose. Reaction R09772. No gene is listed for this step.

CDP-Tyv biosynthesis, Glc-1P => CDP-Par => CDP-Tyv (module M01029, partly present)
1. D-Glucose 1-phosphate <=> CDP-glucose. CTP + D-Glucose 1-phosphate <=> Diphosphate + CDP-glucose (R00956, EC 2.7.7.33). Catalysed by glucose-1-phosphate cytidylyltransferase: rfbF (FAES_5469).
2. CDP-glucose <=> CDP-4-dehydro-6-deoxy-D-glucose. CDP-glucose <=> CDP-4-dehydro-6-deoxy-D-glucose + H2O (R02426, EC 4.2.1.45). Catalysed by CDP-glucose 4,6-dehydratase: rfbG (FAES_5468).
3. CDP-4-dehydro-6-deoxy-D-glucose <=> CDP-4-dehydro-3,6-dideoxy-D-glucose. Reaction R03391 or R03392. No gene is listed for this step.
4. CDP-4-dehydro-3,6-dideoxy-D-glucose <=> CDP-3,6-dideoxy-D-glucose. Reaction R04265. No gene is listed for this step.
5. CDP-3,6-dideoxy-D-glucose <=> CDP-3,6-dideoxy-D-mannose (R04266, EC 5.1.3.10). Catalysed by CDP-paratose 2-epimerase: FAES_0743, FAES_1099.

Serine biosynthesis, glycerate-3P => serine (module M00020, partly present)
1. 3-Phospho-D-glycerate <=> 3-Phosphonooxypyruvate. 3-Phospho-D-glycerate + NAD+ <=> 3-Phosphonooxypyruvate + NADH + H+ (R01513, EC 1.1.1.95). Catalysed by D-3-phosphoglycerate dehydrogenase / 2-oxoglutarate reductase: FAES_4160, FAES_4819.
2. 3-Phosphonooxypyruvate <=> O-Phospho-L-serine. O-Phospho-L-serine + 2-Oxoglutarate <=> 3-Phosphonooxypyruvate + L-Glutamate (R04173, EC 2.6.1.52). Catalysed by phosphoserine aminotransferase: FAES_3688, FAES_4159.
3. O-Phospho-L-serine <=> L-Serine. Reaction R00582. No gene is listed for this step.

GABA biosynthesis, eukaryotes, putrescine => GABA (module M00135, partly present)
1. Putrescine <=> N-Acetylputrescine. Reaction R01156. No gene is listed for this step.
2. N-Acetylputrescine <=> N4-Acetylaminobutanal. N-Acetylputrescine + H2O + Oxygen <=> N4-Acetylaminobutanal + Ammonia + Hydrogen peroxide (R04025, EC 1.4.3.4). Catalysed by monoamine oxidase: FAES_4802, FAES_5250, aofH (FAES_5356).
3. N4-Acetylaminobutanal <=> 4-Acetamidobutanoate. N4-Acetylaminobutanal + NAD+ + H2O <=> 4-Acetamidobutanoate + NADH + H+ (R05050, EC 1.2.1.3). Catalysed by aldehyde dehydrogenase (NAD+): alkH.
4. 4-Acetamidobutanoate <=> 4-Aminobutanoate. Reaction R01987. No gene is listed for this step.

Assimilatory nitrate reduction, nitrate => ammonia (module M00531, partly present)
1. Nitrate <=> Nitrite. Nitrite + H2O + 2 Oxidized ferredoxin <=> Nitrate + 2 Reduced ferredoxin (R00791, EC 1.7.7.2). Catalysed by ferredoxin-nitrate reductase: FAES_4323.
2. Nitrite <=> Ammonia. Ammonia + 3 NAD+ + 2 H2O <=> Nitrite + 3 NADH + 3 H+ (R00787, EC 1.7.1.15). Catalysed by nitrite reductase (NADH) large subunit: FAES_4327; nitrite reductase (NADH) small subunit: FAES_4328.

Glycogen degradation, glycogen => glucose-6P (module M00855, partly present)
1. Starch <=> D-Glucose 1-phosphate. Starch + Orthophosphate <=> Amylose + D-Glucose 1-phosphate (R02111, EC 2.4.1.1). Catalysed by glycogen phosphorylase: glgP (FAES_4156); 4-alpha-glucanotransferase: FAES_4593.
2. D-Glucose 1-phosphate <=> D-Glucose 6-phosphate (R08639, EC 5.4.2.2). Catalysed by phosphoglucomutase: FAES_2581.

UDP-GalNAcA biosynthesis, UDP-GlcNAc => UDP-GalNAcA (module M01036, partly present)
1. UDP-N-acetyl-alpha-D-glucosamine <=> UDP-N-acetyl-2-amino-2-deoxy-D-glucuronate. UDP-N-acetyl-alpha-D-glucosamine + 2 NAD+ + H2O <=> UDP-N-acetyl-2-amino-2-deoxy-D-glucuronate + 2 NADH + 2 H+ (R00421, EC 1.1.1.136). Catalysed by UDP-N-acetyl-D-glucosamine/UDP-N-acetyl-D-galactosamine dehydrogenase: wbgT (FAES_1579).
2. UDP-N-acetyl-2-amino-2-deoxy-D-glucuronate <=> UDP-N-acetyl-D-galactosaminuronic acid. Reaction R08706. No gene is listed for this step.
3. From the substrate of step 1: UDP-N-acetyl-alpha-D-glucosamine <=> UDP-N-acetyl-D-galactosamine. Reaction R00418. No gene is listed for this step.
4. UDP-N-acetyl-D-galactosamine <=> UDP-N-acetyl-D-galactosaminuronic acid. UDP-N-acetyl-D-galactosamine + 2 NAD+ + H2O <=> UDP-N-acetyl-D-galactosaminuronic acid + 2 NADH + 2 H+ (R06894, EC 1.1.1.-). Catalysed by UDP-N-acetyl-D-glucosamine/UDP-N-acetyl-D-galactosamine dehydrogenase: wbgT.

Lutein biosynthesis, plants, lycopene => lutein (module M01040, partly present)
1. Lycopene <=> delta-Carotene. Reaction R06963. No gene is listed for this step.
2. delta-Carotene <=> alpha-Carotene (R06962, EC 5.5.1.19). Catalysed by lycopene beta-cyclase: crtY.
3. alpha-Carotene <=> Zeinoxanthin. alpha-Carotene + 2 Reduced ferredoxin + H+ + Oxygen <=> Zeinoxanthin + 2 Oxidized ferredoxin + H2O (R07530, EC 1.14.15.24). Catalysed by beta-carotene 3-hydroxylase: FAES_0647.
4. Zeinoxanthin <=> Lutein. Reaction R07531. No gene is listed for this step.

Further reactions
- Delta7-Avenasterol <=> 5-Dehydroavenasterol. Delta7-Avenasterol + 2 Ferrocytochrome b5 + Oxygen + 2 H+ <=> 5-Dehydroavenasterol + 2 Ferricytochrome b5 + 2 H2O (R07486, EC 1.14.19.20). Catalysed by Delta7-sterol 5-desaturase: FAES_3530.
- Episterol <=> 5-Dehydroepisterol. Episterol + 2 Ferrocytochrome b5 + Oxygen + 2 H+ <=> 5-Dehydroepisterol + 2 Ferricytochrome b5 + 2 H2O (R07491, EC 1.14.19.20). Catalysed by Delta7-sterol 5-desaturase: FAES_3530.
- 3-Hydroxypropionyl-CoA <=> Propenoyl-CoA. 3-Hydroxypropionyl-CoA <=> Propenoyl-CoA + H2O (R03045, EC 4.2.1.17). Catalysed by 3-hydroxyacyl-CoA dehydrogenase / enoyl-CoA hydratase / 3-hydroxybutyryl-CoA epimerase: FAES_1608.
- Lathosterol <=> 7-Dehydrocholesterol. Lathosterol + 2 Ferrocytochrome b5 + Oxygen + 2 H+ <=> 7-Dehydrocholesterol + 2 Ferricytochrome b5 + 2 H2O (R07215, EC 1.14.19.20). Catalysed by Delta7-sterol 5-desaturase: FAES_3530.
- Catechol <=> 2-Hydroxymuconate semialdehyde. Catechol + Oxygen <=> 2-Hydroxymuconate semialdehyde (R00816, EC 1.13.11.2). Catalysed by catechol 2,3-dioxygenase: FAES_5291.
- 4-Methylcatechol <=> 2-Hydroxy-5-methyl-cis,cis-muconic semialdehyde. 4-Methylcatechol + Oxygen <=> 2-Hydroxy-5-methyl-cis,cis-muconic semialdehyde (R05295, EC 1.13.11.2). Catalysed by catechol 2,3-dioxygenase: FAES_5291.
- 3-Oxo-OPC8-CoA <=> OPC6-CoA. OPC6-CoA + Acetyl-CoA <=> CoA + 3-Oxo-OPC8-CoA (R07891, EC 2.3.1.16). Catalysed by acetyl-CoA acyltransferase: FAES_0227.
- 3-Oxo-OPC6-CoA <=> OPC4-CoA. OPC4-CoA + Acetyl-CoA <=> CoA + 3-Oxo-OPC6-CoA (R07895, EC 2.3.1.16). Catalysed by acetyl-CoA acyltransferase: FAES_0227.
- 3-Oxo-OPC4-CoA <=> (+)-7-Isojasmonic acid CoA. (+)-7-Isojasmonic acid CoA + Acetyl-CoA <=> CoA + 3-Oxo-OPC4-CoA (R07899, EC 2.3.1.16). Catalysed by acetyl-CoA acyltransferase: FAES_0227.
- Dolichyl phosphate <=> Dolichyl beta-D-glucosyl phosphate. UDP-glucose + Dolichyl phosphate <=> UDP + Dolichyl beta-D-glucosyl phosphate (R01005, EC 2.4.1.117). Catalysed by dolichyl-phosphate beta-glucosyltransferase: FAES_0593.
- Pyruvate <=> Oxaloacetate. ATP + Pyruvate + HCO3- <=> ADP + Orthophosphate + Oxaloacetate (R00344, EC 6.4.1.1). Catalysed by pyruvate carboxylase: FAES_3520.
- (2S)-Ethylmalonyl-CoA <=> (2R)-Ethylmalonyl-CoA (R09979, EC 5.1.99.1). Catalysed by methylmalonyl-CoA/ethylmalonyl-CoA epimerase: FAES_5021.
- 2-Oxoglutarate <=> L-Glutamate. L-Glutamate + NADP+ + H2O <=> 2-Oxoglutarate + Ammonia + NADPH + H+ (R00248, EC 1.4.1.13, 1.4.1.3). Catalysed by glutamate dehydrogenase (NAD(P)+): FAES_1526; glutamate synthase (NADPH) large chain: FAES_3350; glutamate synthase (NADPH) small chain: FAES_3351.
- D-Erythrose 4-phosphate + Glycerone phosphate <=> Sedoheptulose 1,7-bisphosphate. Sedoheptulose 1,7-bisphosphate <=> Glycerone phosphate + D-Erythrose 4-phosphate (R01829, EC 4.1.2.13). Catalysed by fructose-bisphosphate aldolase, class II: FAES_3830.
- 5'-Methylthioadenosine <=> 5-Methylthio-D-ribose. 5'-Methylthioadenosine + H2O <=> Adenine + 5-Methylthio-D-ribose (R01401, EC 3.2.2.9). Catalysed by adenosylhomocysteine nucleosidase: mtnN (FAES_2683), mtn (FAES_3036).
- 5-Methylthio-D-ribose <=> S-Methyl-5-thio-D-ribose 1-phosphate. ATP + 5-Methylthio-D-ribose <=> ADP + S-Methyl-5-thio-D-ribose 1-phosphate (R04143, EC 2.7.1.100). Catalysed by 5-methylthioribose kinase: mtnK (FAES_0539).
- 5'-Methylthioadenosine <=> S-Methyl-5-thio-D-ribose 1-phosphate. 5'-Methylthioadenosine + Orthophosphate <=> Adenine + S-Methyl-5-thio-D-ribose 1-phosphate (R01402, EC 2.4.2.28). Catalysed by purine-nucleoside/S-methyl-5'-thioadenosine phosphorylase / adenosine deaminase: FAES_2757.
- (S)-3-Hydroxy-3-methylglutaryl-CoA <=> (R)-Mevalonate. (R)-Mevalonate + CoA + 2 NADP+ <=> (S)-3-Hydroxy-3-methylglutaryl-CoA + 2 NADPH + 2 H+ (R02082, EC 1.1.1.34). Catalysed by hydroxymethylglutaryl-CoA reductase (NADPH): hmgA (FAES_4555).
- (5S,6S)-6-Amino-5-hydroxycyclohexa-1,3-diene-1-carboxylate <=> (1R,6S)-6-Amino-5-oxocyclohex-2-ene-1-carboxylate (R09707, EC 5.3.3.17). Catalysed by trans-2,3-dihydro-3-hydroxyanthranilate isomerase: phzF (FAES_4899).
- (S)-2-Hydroxyglutarate <=> 2-Oxoglutarate. (S)-2-Hydroxyglutarate + Quinone <=> 2-Oxoglutarate + Hydroquinone (R12217, EC 1.1.5.13). Catalysed by (S)-2-hydroxyglutarate dehydrogenase: FAES_3594.
- Glutaryl-CoA <=> Crotonoyl-CoA. Glutaryl-CoA + Electron-transferring flavoprotein <=> Crotonoyl-CoA + Reduced electron-transferring flavoprotein + CO2 (R02488, EC 1.3.8.6). Catalysed by glutaryl-CoA dehydrogenase: FAES_2724.
- L-2-Aminoadipate 6-semialdehyde <=> L-2-Aminoadipate (R13037). Catalysed by L-aminoadipate-semialdehyde dehydrogenase: FAES_2975.
- D-Glycerate <=> 2-Phospho-D-glycerate. D-Glycerate + ATP <=> 2-Phospho-D-glycerate + ADP (R08572, EC 2.7.1.165). Catalysed by glycerate 2-kinase: FAES_3335.
- 2-Phosphoglycolate <=> Glycolate. 2-Phosphoglycolate + H2O <=> Glycolate + Orthophosphate (R01334, EC 3.1.3.18). Catalysed by phosphoglycolate phosphatase: gph (FAES_3760).
- Thiamin monophosphate <=> Thiamin diphosphate. ATP + Thiamin monophosphate <=> ADP + Thiamin diphosphate (R00617, EC 2.7.4.16). Catalysed by thiamine-monophosphate kinase: FAES_0621.
- 2-Methoxy-6-all-trans-polyprenyl-1,4-benzoquinol <=> 5-Methoxy-2-methyl-3-(all-trans-polyprenyl)benzene-1,4-diol. S-Adenosyl-L-methionine + 2-Methoxy-6-all-trans-polyprenyl-1,4-benzoquinol <=> S-Adenosyl-L-homocysteine + 5-Methoxy-2-methyl-3-(all-trans-polyprenyl)benzene-1,4-diol (R09737, EC 2.1.1.201). Catalysed by demethylmenaquinone methyltransferase / 2-methoxy-6-polyprenyl-1,4-benzoquinol methylase: FAES_1363.
- Xylitol <=> D-Xylulose. Xylitol + NAD+ <=> D-Xylulose + NADH + H+ (R01896, EC 1.1.1.14). Catalysed by L-iditol 2-dehydrogenase: FAES_5073.
- D-Xylulose <=> D-Xylulose 5-phosphate. ATP + D-Xylulose <=> ADP + D-Xylulose 5-phosphate (R01639, EC 2.7.1.17). Catalysed by xylulokinase: FAES_4646.
- Cob(II)yrinate a,c diamide <=> Adenosyl cobyrinate a,c diamide. 2 ATP + 2 Cob(II)yrinate a,c diamide + [Reduced NADPH---hemoprotein reductase] <=> 2 Triphosphate + 2 Adenosyl cobyrinate a,c diamide + [Oxidized NADPH---hemoprotein reductase] (R12184, EC 2.5.1.17). Catalysed by cob(I)alamin adenosyltransferase: FAES_5083.
- Dimethylbenzimidazole <=> N1-(5-Phospho-alpha-D-ribosyl)-5,6-dimethylbenzimidazole. Nicotinate D-ribonucleotide + Dimethylbenzimidazole <=> Nicotinate + N1-(5-Phospho-alpha-D-ribosyl)-5,6-dimethylbenzimidazole + H+ (R04148, EC 2.4.2.21). Catalysed by nicotinate-nucleotide--dimethylbenzimidazole phosphoribosyltransferase: cobT (FAES_2598).
- N1-(5-Phospho-alpha-D-ribosyl)-5,6-dimethylbenzimidazole <=> alpha-Ribazole. N1-(5-Phospho-alpha-D-ribosyl)-5,6-dimethylbenzimidazole + H2O <=> alpha-Ribazole + Orthophosphate (R04594, EC 3.1.3.73). Catalysed by alpha-ribazole phosphatase: gpmB (FAES_2600).
- Adenosine-GDP-cobinamide + alpha-Ribazole <=> Cobamide coenzyme. Cobamide coenzyme + GMP <=> Adenosine-GDP-cobinamide + alpha-Ribazole (R05223, EC 2.7.8.26). Catalysed by adenosylcobinamide-GDP ribazoletransferase: cobS (FAES_2599).
- (GlcA)1 (GlcNAc)1 (S)1 <=> (GlcA)1 (GlcNAc)1. G09660 + H2O <=> G02632 + Sulfate (R07819, EC 3.1.6.14). Catalysed by N-acetylglucosamine-6-sulfatase: mdsA.
- Phenylacetyl-CoA <=> 2-(1,2-Epoxy-1,2-dihydrophenyl)acetyl-CoA. Phenylacetyl-CoA + Oxygen + NADPH + H+ <=> 2-(1,2-Epoxy-1,2-dihydrophenyl)acetyl-CoA + H2O + NADP+ (R09838, EC 1.14.13.149). Catalysed by ring-1,2-phenylacetyl-CoA epoxidase subunit PaaE: FAES_0616.
- 2-(1,2-Epoxy-1,2-dihydrophenyl)acetyl-CoA <=> 2-Oxepin-2(3H)-ylideneacetyl-CoA (R09837, EC 5.3.3.18). Catalysed by 2-(1,2-epoxy-1,2-dihydrophenyl)acetyl-CoA isomerase: FAES_2421.
- 3-Oxo-5,6-dehydrosuberyl-CoA <=> 5-Carboxy-2-pentenoyl-CoA. 3-Oxo-5,6-dehydrosuberyl-CoA + CoA <=> 5-Carboxy-2-pentenoyl-CoA + Acetyl-CoA (R09839, EC 2.3.1.223). Catalysed by 2-(1,2-epoxy-1,2-dihydrophenyl)acetyl-CoA isomerase: FAES_2421.
- 5-Carboxy-2-pentenoyl-CoA <=> (3S)-3-Hydroxyadipyl-CoA. 5-Carboxy-2-pentenoyl-CoA + H2O <=> (3S)-3-Hydroxyadipyl-CoA (R06942, EC 4.2.1.17). Catalysed by 3-hydroxyacyl-CoA dehydrogenase / enoyl-CoA hydratase / 3-hydroxybutyryl-CoA epimerase: FAES_1608.
- (3S)-3-Hydroxyadipyl-CoA <=> 3-Oxoadipyl-CoA. (3S)-3-Hydroxyadipyl-CoA + NAD+ <=> 3-Oxoadipyl-CoA + NADH + H+ (R06941, EC 1.1.1.35). Catalysed by 3-hydroxyacyl-CoA dehydrogenase / enoyl-CoA hydratase / 3-hydroxybutyryl-CoA epimerase: FAES_1608.
- 3-Oxoadipyl-CoA <=> Succinyl-CoA. Succinyl-CoA + Acetyl-CoA <=> CoA + 3-Oxoadipyl-CoA (R00829, EC 2.3.1.16). Catalysed by acetyl-CoA acyltransferase: FAES_0227.
- Coproporphyrin III <=> Fe-coproporphyrin III. Fe-coproporphyrin III + 2 H+ <=> Coproporphyrin III + Fe2+ (R11329, EC 4.99.1.9). Catalysed by protoporphyrin/coproporphyrin ferrochelatase: FAES_4359.
- (Z)-But-2-ene-1,2,3-tricarboxylate <=> (2S,3R)-3-Hydroxybutane-1,2,3-tricarboxylate. (2S,3R)-3-Hydroxybutane-1,2,3-tricarboxylate <=> (Z)-But-2-ene-1,2,3-tricarboxylate + H2O (R04425, EC 4.2.1.99). Catalysed by aconitate hydratase A / 2-methylisocitrate dehydratase: FAES_2686.
- Oxaloacetate <=> L-Aspartate. L-Aspartate + 2-Oxoglutarate <=> Oxaloacetate + L-Glutamate (R00355, EC 2.6.1.1). Catalysed by aspartate aminotransferase: FAES_0724.
- Pyruvate <=> L-Alanine. L-Alanine + 2-Oxoglutarate <=> Pyruvate + L-Glutamate (R00258, EC 2.6.1.2). Catalysed by alanine-synthesizing transaminase: FAES_4365.
- Anthraniloyl-CoA <=> 2-Methylquinolin-4-ol. Anthraniloyl-CoA + 2 Malonyl-CoA <=> 2-Methylquinolin-4-ol + 3 CO2 + 3 CoA (R12049, EC 2.3.1.-). Catalysed by acyl carrier protein: FAES_0825, FAES_1053.
- Indoleglycerol phosphate <=> Indole. Indoleglycerol phosphate <=> Indole + D-Glyceraldehyde 3-phosphate (R02340, EC 4.2.1.20). Catalysed by tryptophan synthase alpha chain: FAES_0478; tryptophan synthase beta chain: FAES_0479.
- Acetate <=> Acetyl-CoA. ATP + Acetate + CoA <=> AMP + Diphosphate + Acetyl-CoA (R00235, EC 6.2.1.1). Catalysed by acetyl-CoA synthetase: FAES_2797.
